Oxidative Phosphorylation (SMP0441940)

Organism: Salmonella enterica subsp. enterica serovar Gallinarum str. 287/91
Category: Metabolite Pathway / Metabolic
Propagated by homology from SMP0000936

Summary:
The process of oxidative phosphorylation involves multiple interactions of ubiquinone with succinic acid, resulting in a fumaric acid and ubiquinol. Ubiquinone interacts with succinic acid through a succinate:quinone oxidoreductase resulting in a fumaric acid an ubiquinol. This enzyme has various cofactors, ferroheme b, 2FE-2S, FAD, and 3Fe-4S iron-sulfur cluster. Then 2 ubiquinol interact with oxygen and 4 hydrogen ion through a cytochrome bd-I terminal oxidase resulting in a 4 hydrogen ion transferred into the periplasmic space, 2 water returned into the cytoplasm and 2 ubiquinone, which stay in the inner membrane. The ubiquinone interacts with succinic acid through a succinate:quinone oxidoreductase resulting in a fumaric acid an ubiquinol. Then 2 ubiquinol interacts with oxygen and 4 hydrogen ion through a cytochrome bd-II terminal oxidase resulting in a 4 hydrogen ion transferred into the periplasmic space, 2 water returned into the cytoplasm and 2 ubiquinone, which stay in the inner membrane. The ubiquinone interacts with succinic acid through a succinate:quinone oxidoreductase resulting in a fumaric acid an ubiquinol. The 2 ubiquinol interact with oxygen and 8 hydrogen ion through a cytochrome bo terminal oxidase resulting in a 8 hydrogen ion transferred into the periplasmic space, 2 water returned into the cytoplasm and 2 ubiquinone, which stays in the inner membrane. The ubiquinone then interacts with 5 hydrogen ion through a NADH dependent ubiquinone oxidoreductase I resulting in NAD, hydrogen ion released into the periplasmic space and an ubiquinol. The ubiquinol is then processed reacting with oxygen, and 4 hydrogen through a ion cytochrome bd-I terminal oxidase resulting in 4 hydrogen ions released into the periplasmic space, 2 water molecules into the cytoplasm and 2 ubiquinones. The ubiquinone then interacts with 5 hydrogen ion through a NADH dependent ubiquinone oxidoreductase I resulting in NAD, hydrogen ion released into the periplasmic space and an ubiquinol. The 2 ubiquinol interact with oxygen and 8 hydrogen ion through a cytochrome bo terminal oxidase resulting in a 8 hydrogen ion transferred into the periplasmic space, 2 water returned into the cytoplasm and 2 ubiquinone, which stays in the inner membrane.